A KEGG organism pathway
Organism: Ureaplasma diversum (Prokaryotes > Bacteria > Mycoplasmatota > Ureaplasma)
Derived from the reference map by orthology, which does not show that the pathway is active here.
Only part of this genome's gene assignments is listed here.

## Reactions
* GTP => 7,8-Dihydroneopterin 3'-triphosphate. GTP + H2O <=> 7,8-Dihydroneopterin 3'-triphosphate + Formate (R00424, EC 3.5.4.16). Catalysed by GTP cyclohydrolase I: JM47_01830.
* Nicotinate => Nicotinate D-ribonucleotide. Nicotinate D-ribonucleotide + Diphosphate + ADP + Orthophosphate <=> Nicotinate + 5-Phospho-alpha-D-ribose 1-diphosphate + ATP + H2O + H+ (R01724, EC 6.3.4.21). Catalysed by nicotinate phosphoribosyltransferase: JM47_02950.

Name of this pathway: Biosynthesis of cofactors - Ureaplasma diversum
KEGG pathway ude01240
Class: Pathway map
